Metabolic pathways - Aneurinibacillus thermoaerophilus (part 1 of 7)
KEGG pathway athe01100
Organism: Aneurinibacillus thermoaerophilus (Prokaryotes > Bacteria > Bacilli > Aneurinibacillus)
Derived from the reference map by orthology, which does not show that the pathway is active here.
Class: Pathway map

Citrate cycle (TCA cycle, Krebs cycle) (module M00009, complete in this genome)
1) Acetyl-CoA + Oxaloacetate <=> Citrate. Citrate + CoA <=> Acetyl-CoA + H2O + Oxaloacetate (R00351, EC 2.3.3.1, 2.3.3.5). Catalysed by citrate synthase: citZ (K3F53_04145).
2) Citrate <=> Isocitrate. Citrate <=> cis-Aconitate + H2O (R01325, EC 4.2.1.3). Catalysed by aconitate hydratase: acnA (K3F53_16060), acnA (K3F53_16290). Then: Isocitrate <=> cis-Aconitate + H2O (R01900, EC 4.2.1.3). Catalysed by aconitate hydratase: acnA. Alternatively: Citrate <=> Isocitrate (R01324, EC 4.2.1.3). Catalysed by aconitate hydratase: acnA.
3) Isocitrate <=> 2-Oxoglutarate. Isocitrate + NADP+ <=> Oxalosuccinate + NADPH + H+ (R01899, EC 1.1.1.42). Catalysed by isocitrate dehydrogenase: icd (K3F53_04150). Then: Oxalosuccinate <=> 2-Oxoglutarate + CO2 (R00268, EC 1.1.1.42). Catalysed by isocitrate dehydrogenase: icd. Alternatively: Isocitrate + NADP+ <=> 2-Oxoglutarate + CO2 + NADPH + H+ (R00267, EC 1.1.1.42). Catalysed by isocitrate dehydrogenase: icd. Alternatively: Isocitrate + NAD+ <=> 2-Oxoglutarate + CO2 + NADH + H+ (R00709, EC 1.1.1.41). Catalysed by isocitrate dehydrogenase (NAD+): K3F53_05050.
4) 2-Oxoglutarate + Enzyme N6-(lipoyl)lysine => [Dihydrolipoyllysine-residue succinyltransferase] S-succinyldihydrolipoyllysine. Reaction R00621 then R03316 or R01700. No gene is listed for this step.
5) [Dihydrolipoyllysine-residue succinyltransferase] S-succinyldihydrolipoyllysine => Succinyl-CoA + Enzyme N6-(dihydrolipoyl)lysine. Reaction R02570. No gene is listed for this step.
6) Enzyme N6-(dihydrolipoyl)lysine <=> Enzyme N6-(lipoyl)lysine. Enzyme N6-(dihydrolipoyl)lysine + NAD+ <=> Enzyme N6-(lipoyl)lysine + NADH + H+ (R07618, EC 1.8.1.4). Catalysed by dihydrolipoyl dehydrogenase: lpdA (K3F53_05905), lpdA (K3F53_12615), lpdA (K3F53_13800), lpdA (K3F53_15025).
Alternative to steps 4-5: 2-Oxoglutarate <=> Succinyl-CoA. 2 Reduced ferredoxin + Succinyl-CoA + CO2 + 2 H+ <=> 2 Oxidized ferredoxin + 2-Oxoglutarate + CoA (R01197, EC 1.2.7.11, 1.2.7.3). Catalysed by 2-oxoglutarate/2-oxoacid ferredoxin oxidoreductase subunit alpha: K3F53_06940; 2-oxoglutarate/2-oxoacid ferredoxin oxidoreductase subunit beta: K3F53_06945.
7) Succinyl-CoA <=> Succinate. ATP + Succinate + CoA <=> ADP + Orthophosphate + Succinyl-CoA (R00405, EC 6.2.1.5). Catalysed by succinyl-CoA synthetase alpha subunit: sucD (K3F53_11680); succinyl-CoA synthetase beta subunit: sucC (K3F53_11685). Alternatively: Succinyl-CoA + Acetate <=> Acetyl-CoA + Succinate (R10343, EC 2.8.3.18). Catalysed by succinyl-CoA:acetate CoA-transferase: K3F53_08030.
8) Succinate <=> Fumarate. Quinone + Succinate <=> Hydroquinone + Fumarate (R02164, EC 1.3.5.1). Catalysed by succinate dehydrogenase flavoprotein subunit: sdhA (K3F53_15095); succinate dehydrogenase iron-sulfur subunit: sdhB (K3F53_15090); succinate dehydrogenase cytochrome b subunit: K3F53_15100.
9) Fumarate <=> (S)-Malate. (S)-Malate <=> Fumarate + H2O (R01082, EC 4.2.1.2). Catalysed by fumarate hydratase, class I: K3F53_12910; fumarate hydratase, class II: fumC (K3F53_18465).
10) (S)-Malate <=> Oxaloacetate. (S)-Malate + NAD+ <=> Oxaloacetate + NADH + H+ (R00342, EC 1.1.1.37). Catalysed by malate dehydrogenase: mdh (K3F53_04155). Alternatively: (S)-Malate + Quinone <=> Oxaloacetate + Hydroquinone (R00361, EC 1.1.5.4). Catalysed by malate dehydrogenase (quinone): K3F53_00105.

Tetrahydrofolate biosynthesis, GTP => THF (module M00126, complete in this genome)
1) GTP <=> Formamidopyrimidine nucleoside triphosphate. GTP + H2O <=> Formamidopyrimidine nucleoside triphosphate (R00428, EC 3.5.4.16). Catalysed by GTP cyclohydrolase IA: folE (K3F53_05405), folE (K3F53_07700).
2) Formamidopyrimidine nucleoside triphosphate <=> 2,5-Diaminopyrimidine nucleoside triphosphate. Formamidopyrimidine nucleoside triphosphate + H2O <=> 2,5-Diaminopyrimidine nucleoside triphosphate + Formate (R05046, EC 3.5.4.16). Catalysed by GTP cyclohydrolase IA: folE.
3) 2,5-Diaminopyrimidine nucleoside triphosphate <=> 2,5-Diamino-6-(5'-triphosphoryl-3',4'-trihydroxy-2'-oxopentyl)-amino-4-oxopyrimidine (R05048, EC 3.5.4.16). Catalysed by GTP cyclohydrolase IA: folE.
4) 2,5-Diamino-6-(5'-triphosphoryl-3',4'-trihydroxy-2'-oxopentyl)-amino-4-oxopyrimidine <=> 7,8-Dihydroneopterin 3'-triphosphate. 7,8-Dihydroneopterin 3'-triphosphate + H2O <=> 2,5-Diamino-6-(5'-triphosphoryl-3',4'-trihydroxy-2'-oxopentyl)-amino-4-oxopyrimidine (R04639, EC 3.5.4.16). Catalysed by GTP cyclohydrolase IA: folE.
5) 7,8-Dihydroneopterin 3'-triphosphate <=> Dihydroneopterin phosphate. Reaction R04638. No gene is listed for this step.
6) Dihydroneopterin phosphate <=> 7,8-Dihydroneopterin. Reaction R04621. No gene is listed for this step.
Alternative to steps 5-6: 7,8-Dihydroneopterin 3'-triphosphate <=> 7,8-Dihydroneopterin. 7,8-Dihydroneopterin 3'-triphosphate + 3 H2O <=> 7,8-Dihydroneopterin + 3 Orthophosphate (R04620, EC 3.1.3.1). Catalysed by alkaline phosphatase D: K3F53_09195.
7) 7,8-Dihydroneopterin <=> 6-(Hydroxymethyl)-7,8-dihydropterin. 7,8-Dihydroneopterin <=> Glycolaldehyde + 6-(Hydroxymethyl)-7,8-dihydropterin (R03504, EC 4.1.2.25). Catalysed by 7,8-dihydroneopterin aldolase/epimerase/oxygenase: folB (K3F53_00690).
8) 6-(Hydroxymethyl)-7,8-dihydropterin <=> 6-Hydroxymethyl-7,8-dihydropterin diphosphate. ATP + 6-(Hydroxymethyl)-7,8-dihydropterin <=> AMP + 6-Hydroxymethyl-7,8-dihydropterin diphosphate (R03503, EC 2.7.6.3). Catalysed by 2-amino-4-hydroxy-6-hydroxymethyldihydropteridine diphosphokinase: folK (K3F53_00695).
9) From the product of step 7: 6-(Hydroxymethyl)-7,8-dihydropterin <=> Dihydropteroate. 6-(Hydroxymethyl)-7,8-dihydropterin + 4-Aminobenzoate <=> Dihydropteroate + H2O (R03066, EC 2.5.1.15). Catalysed by dihydropteroate synthase: folP (K3F53_00685).
10) From the product of step 8: 6-Hydroxymethyl-7,8-dihydropterin diphosphate <=> Dihydropteroate. 6-Hydroxymethyl-7,8-dihydropterin diphosphate + 4-Aminobenzoate <=> Diphosphate + Dihydropteroate (R03067, EC 2.5.1.15). Catalysed by dihydropteroate synthase: folP.
11) Dihydropteroate <=> Dihydrofolate. ATP + Dihydropteroate + L-Glutamate <=> ADP + Orthophosphate + Dihydrofolate (R02237, EC 6.3.2.12, 6.3.2.17). Catalysed by dihydrofolate synthase / folylpolyglutamate synthase: K3F53_14845.
12) Dihydrofolate <=> Tetrahydrofolate. Tetrahydrofolate + NAD+ <=> Dihydrofolate + NADH + H+ (R00936, EC 1.5.1.3). Catalysed by dihydrofolate reductase: K3F53_13040. Alternatively: Tetrahydrofolate + NADP+ <=> Dihydrofolate + NADPH + H+ (R00939, EC 1.5.1.3). Catalysed by dihydrofolate reductase: K3F53_13040.

Valine/isoleucine biosynthesis, pyruvate => valine / 2-oxobutanoate => isoleucine (module M00019, complete in this genome)
1) Pyruvate <=> (S)-2-Acetolactate. (S)-2-Acetolactate + CO2 <=> 2 Pyruvate (R00226, EC 2.2.1.6). Catalysed by acetolactate synthase I/II/III large subunit: K3F53_14270, ilvB (K3F53_15375); acetolactate synthase I/III small subunit: ilvN (K3F53_15370).
2) (S)-2-Acetolactate <=> 3-Hydroxy-3-methyl-2-oxobutanoic acid (R05071, EC 1.1.1.86). Catalysed by ketol-acid reductoisomerase: ilvC (K3F53_15365).
3) 3-Hydroxy-3-methyl-2-oxobutanoic acid => (R)-2,3-Dihydroxy-3-methylbutanoate. (R)-2,3-Dihydroxy-3-methylbutanoate + NADP+ <=> 3-Hydroxy-3-methyl-2-oxobutanoic acid + NADPH + H+ (R04440, EC 1.1.1.86). Catalysed by ketol-acid reductoisomerase: ilvC.
Alternative to steps 2-3: (S)-2-Acetolactate => (R)-2,3-Dihydroxy-3-methylbutanoate. (R)-2,3-Dihydroxy-3-methylbutanoate + NADP+ <=> (S)-2-Acetolactate + NADPH + H+ (R04439, EC 1.1.1.86). Catalysed by ketol-acid reductoisomerase: ilvC.
4) (R)-2,3-Dihydroxy-3-methylbutanoate <=> 3-Methyl-2-oxobutanoic acid. (R)-2,3-Dihydroxy-3-methylbutanoate <=> 3-Methyl-2-oxobutanoic acid + H2O (R04441, EC 4.2.1.9). Catalysed by dihydroxy-acid dehydratase: ilvD (K3F53_04745).
5) 3-Methyl-2-oxobutanoic acid <=> L-Valine. L-Valine + 2-Oxoglutarate <=> 3-Methyl-2-oxobutanoic acid + L-Glutamate (R01214, EC 2.6.1.42). Catalysed by branched-chain amino acid aminotransferase: K3F53_07375, ilvE (K3F53_14640).
6) New starting compound: 2-Oxobutanoate <=> (S)-2-Aceto-2-hydroxybutanoate. Pyruvate + 2-Oxobutanoate <=> (S)-2-Aceto-2-hydroxybutanoate + CO2 (R08648, EC 2.2.1.6). Catalysed by acetolactate synthase I/II/III large subunit: K3F53_14270, ilvB; acetolactate synthase I/III small subunit: ilvN.
7) (S)-2-Aceto-2-hydroxybutanoate <=> (R)-3-Hydroxy-3-methyl-2-oxopentanoate (R05069, EC 1.1.1.86). Catalysed by ketol-acid reductoisomerase: ilvC.
8) (R)-3-Hydroxy-3-methyl-2-oxopentanoate => (R)-2,3-Dihydroxy-3-methylpentanoate. (R)-2,3-Dihydroxy-3-methylpentanoate + NADP+ <=> (R)-3-Hydroxy-3-methyl-2-oxopentanoate + NADPH + H+ (R05068, EC 1.1.1.86). Catalysed by ketol-acid reductoisomerase: ilvC.
9) (R)-2,3-Dihydroxy-3-methylpentanoate <=> (S)-3-Methyl-2-oxopentanoic acid. (R)-2,3-Dihydroxy-3-methylpentanoate <=> (S)-3-Methyl-2-oxopentanoic acid + H2O (R05070, EC 4.2.1.9). Catalysed by dihydroxy-acid dehydratase: ilvD.
10) (S)-3-Methyl-2-oxopentanoic acid <=> L-Isoleucine. L-Isoleucine + 2-Oxoglutarate <=> (S)-3-Methyl-2-oxopentanoic acid + L-Glutamate (R02199, EC 2.6.1.42). Catalysed by branched-chain amino acid aminotransferase: K3F53_07375, ilvE.

De novo purine biosynthesis, PRPP + glutamine => IMP (module M00048, complete in this genome)
1) 5-Phospho-alpha-D-ribose 1-diphosphate + L-Glutamine <=> 5-Phosphoribosylamine. 5-Phosphoribosylamine + Diphosphate + L-Glutamate <=> L-Glutamine + 5-Phospho-alpha-D-ribose 1-diphosphate + H2O (R01072, EC 2.4.2.14). Catalysed by amidophosphoribosyltransferase: purF (K3F53_02575).
2) 5-Phosphoribosylamine <=> 5'-Phosphoribosylglycinamide. ATP + 5-Phosphoribosylamine + Glycine <=> ADP + Orthophosphate + 5'-Phosphoribosylglycinamide (R04144, EC 6.3.4.13). Catalysed by phosphoribosylamine---glycine ligase: purD (K3F53_02595).
3) 5'-Phosphoribosylglycinamide <=> 5'-Phosphoribosyl-N-formylglycinamide. 10-Formyltetrahydrofolate + 5'-Phosphoribosylglycinamide <=> Tetrahydrofolate + 5'-Phosphoribosyl-N-formylglycinamide (R04325, EC 2.1.2.2). Catalysed by phosphoribosylglycinamide formyltransferase 1: purN (K3F53_02585).
4) 5'-Phosphoribosyl-N-formylglycinamide <=> 2-(Formamido)-N1-(5'-phosphoribosyl)acetamidine. ATP + 5'-Phosphoribosyl-N-formylglycinamide + L-Glutamine + H2O <=> ADP + Orthophosphate + 2-(Formamido)-N1-(5'-phosphoribosyl)acetamidine + L-Glutamate (R04463, EC 6.3.5.3). Catalysed by phosphoribosylformylglycinamidine synthase subunit PurS: purS (K3F53_02560); phosphoribosylformylglycinamidine synthase subunit PurQ / glutaminase: purQ (K3F53_02565); phosphoribosylformylglycinamidine synthase subunit PurL: purL (K3F53_02570).
5) 2-(Formamido)-N1-(5'-phosphoribosyl)acetamidine <=> Aminoimidazole ribotide. ATP + 2-(Formamido)-N1-(5'-phosphoribosyl)acetamidine <=> ADP + Orthophosphate + Aminoimidazole ribotide (R04208, EC 6.3.3.1). Catalysed by phosphoribosylformylglycinamidine cyclo-ligase: purM (K3F53_02580).
6) Aminoimidazole ribotide <=> 5-Carboxyamino-1-(5-phospho-D-ribosyl)imidazole. ATP + Aminoimidazole ribotide + HCO3- <=> ADP + Orthophosphate + 5-Carboxyamino-1-(5-phospho-D-ribosyl)imidazole (R07404, EC 6.3.4.18). Catalysed by 5-(carboxyamino)imidazole ribonucleotide synthase: purK (K3F53_02545).
7) 5-Carboxyamino-1-(5-phospho-D-ribosyl)imidazole <=> 1-(5-Phospho-D-ribosyl)-5-amino-4-imidazolecarboxylate (R07405, EC 5.4.99.18). Catalysed by 5-(carboxyamino)imidazole ribonucleotide mutase: purE (K3F53_02540).
8) 1-(5-Phospho-D-ribosyl)-5-amino-4-imidazolecarboxylate <=> 1-(5'-Phosphoribosyl)-5-amino-4-(N-succinocarboxamide)-imidazole. ATP + 1-(5-Phospho-D-ribosyl)-5-amino-4-imidazolecarboxylate + L-Aspartate <=> ADP + Orthophosphate + 1-(5'-Phosphoribosyl)-5-amino-4-(N-succinocarboxamide)-imidazole (R04591, EC 6.3.2.6). Catalysed by phosphoribosylaminoimidazole-succinocarboxamide synthase: K3F53_02555.
9) 1-(5'-Phosphoribosyl)-5-amino-4-(N-succinocarboxamide)-imidazole <=> 1-(5'-Phosphoribosyl)-5-amino-4-imidazolecarboxamide. 1-(5'-Phosphoribosyl)-5-amino-4-(N-succinocarboxamide)-imidazole <=> Fumarate + 1-(5'-Phosphoribosyl)-5-amino-4-imidazolecarboxamide (R04559, EC 4.3.2.2). Catalysed by adenylosuccinate lyase: purB (K3F53_02550).
10) 1-(5'-Phosphoribosyl)-5-amino-4-imidazolecarboxamide <=> 1-(5'-Phosphoribosyl)-5-formamido-4-imidazolecarboxamide. 10-Formyltetrahydrofolate + 1-(5'-Phosphoribosyl)-5-amino-4-imidazolecarboxamide <=> Tetrahydrofolate + 1-(5'-Phosphoribosyl)-5-formamido-4-imidazolecarboxamide (R04560, EC 2.1.2.3). Catalysed by phosphoribosylaminoimidazolecarboxamide formyltransferase / IMP cyclohydrolase: purH (K3F53_02590).
11) 1-(5'-Phosphoribosyl)-5-formamido-4-imidazolecarboxamide <=> IMP. IMP + H2O <=> 1-(5'-Phosphoribosyl)-5-formamido-4-imidazolecarboxamide (R01127, EC 3.5.4.10). Catalysed by phosphoribosylaminoimidazolecarboxamide formyltransferase / IMP cyclohydrolase: purH.

Gluconeogenesis, oxaloacetate => fructose-6P (module M00003, complete in this genome)
1) Oxaloacetate <=> Phosphoenolpyruvate. ATP + Oxaloacetate <=> ADP + Phosphoenolpyruvate + CO2 (R00341, EC 4.1.1.49). Catalysed by phosphoenolpyruvate carboxykinase (ATP): pckA (K3F53_04540).
2) Phosphoenolpyruvate <=> 2-Phospho-D-glycerate. 2-Phospho-D-glycerate <=> Phosphoenolpyruvate + H2O (R00658, EC 4.2.1.11). Catalysed by enolase 1/2/3: eno (K3F53_16560).
3) 2-Phospho-D-glycerate <=> 3-Phospho-D-glycerate (R01518, EC 5.4.2.11, 5.4.2.12). Catalysed by 2,3-bisphosphoglycerate-independent phosphoglycerate mutase: gpmI (K3F53_16565); 2,3-bisphosphoglycerate-dependent phosphoglycerate mutase: K3F53_05135.
4) 3-Phospho-D-glycerate <=> 3-Phospho-D-glyceroyl phosphate. ATP + 3-Phospho-D-glycerate <=> ADP + 3-Phospho-D-glyceroyl phosphate (R01512, EC 2.7.2.3). Catalysed by phosphoglycerate kinase: K3F53_16575.
5) 3-Phospho-D-glyceroyl phosphate <=> D-Glyceraldehyde 3-phosphate. D-Glyceraldehyde 3-phosphate + Orthophosphate + NAD+ <=> 3-Phospho-D-glyceroyl phosphate + NADH + H+ (R01061, EC 1.2.1.12, 1.2.1.59). Catalysed by glyceraldehyde 3-phosphate dehydrogenase (phosphorylating): K3F53_16580; glyceraldehyde-3-phosphate dehydrogenase (NAD(P)+) (phosphorylating): K3F53_04225. Alternatively: D-Glyceraldehyde 3-phosphate + Orthophosphate + NADP+ <=> 3-Phospho-D-glyceroyl phosphate + NADPH + H+ (R01063, EC 1.2.1.59). Catalysed by glyceraldehyde-3-phosphate dehydrogenase (NAD(P)+) (phosphorylating): K3F53_04225.
6) D-Glyceraldehyde 3-phosphate <=> Glycerone phosphate (R01015, EC 5.3.1.1). Catalysed by triosephosphate isomerase (TIM): tpiA (K3F53_16570).
7) Glycerone phosphate + D-Glyceraldehyde 3-phosphate <=> D-Fructose 1,6-bisphosphate. D-Fructose 1,6-bisphosphate <=> Glycerone phosphate + D-Glyceraldehyde 3-phosphate (R01068, EC 4.1.2.13). Catalysed by fructose-bisphosphate aldolase, class II: fba (K3F53_17680).
8) D-Fructose 1,6-bisphosphate <=> D-Fructose 6-phosphate. D-Fructose 1,6-bisphosphate + H2O <=> D-Fructose 6-phosphate + Orthophosphate (R00762, EC 3.1.3.11). Catalysed by fructose-1,6-bisphosphatase II: glpX (K3F53_17665).

Lysine biosynthesis, acetyl-DAP pathway, aspartate => lysine (module M00525, complete in this genome)
1) L-Aspartate <=> 4-Phospho-L-aspartate. ATP + L-Aspartate <=> ADP + 4-Phospho-L-aspartate (R00480, EC 2.7.2.4). Catalysed by aspartate kinase: K3F53_08650, dapG (K3F53_11320), K3F53_15115.
2) 4-Phospho-L-aspartate <=> L-Aspartate 4-semialdehyde. L-Aspartate 4-semialdehyde + Orthophosphate + NADP+ <=> 4-Phospho-L-aspartate + NADPH + H+ (R02291, EC 1.2.1.11). Catalysed by aspartate-semialdehyde dehydrogenase: K3F53_11325.
3) L-Aspartate 4-semialdehyde <=> (2S,4S)-4-Hydroxy-2,3,4,5-tetrahydrodipicolinate. L-Aspartate 4-semialdehyde + Pyruvate <=> (2S,4S)-4-Hydroxy-2,3,4,5-tetrahydrodipicolinate + H2O (R10147, EC 4.3.3.7). Catalysed by 4-hydroxy-tetrahydrodipicolinate synthase: hpaI (K3F53_04805), dapA (K3F53_11315).
4) (2S,4S)-4-Hydroxy-2,3,4,5-tetrahydrodipicolinate <=> 2,3,4,5-Tetrahydrodipicolinate. 2,3,4,5-Tetrahydrodipicolinate + NAD+ + H2O <=> (2S,4S)-4-Hydroxy-2,3,4,5-tetrahydrodipicolinate + NADH + H+ (R04198, EC 1.17.1.8). Catalysed by 4-hydroxy-tetrahydrodipicolinate reductase: dapB (K3F53_06705). Alternatively: 2,3,4,5-Tetrahydrodipicolinate + NADP+ + H2O <=> (2S,4S)-4-Hydroxy-2,3,4,5-tetrahydrodipicolinate + NADPH + H+ (R04199, EC 1.17.1.8). Catalysed by 4-hydroxy-tetrahydrodipicolinate reductase: dapB.
5) 2,3,4,5-Tetrahydrodipicolinate <=> N-Acetyl-L-2-amino-6-oxopimelate. 2,3,4,5-Tetrahydrodipicolinate + Acetyl-CoA + H2O <=> N-Acetyl-L-2-amino-6-oxopimelate + CoA (R04364, EC 2.3.1.89). Catalysed by tetrahydrodipicolinate N-acetyltransferase: dapD (K3F53_16320).
6) N-Acetyl-L-2-amino-6-oxopimelate <=> N6-Acetyl-LL-2,6-diaminoheptanedioate. Reaction R04467. No gene is listed for this step.
7) N6-Acetyl-LL-2,6-diaminoheptanedioate <=> LL-2,6-Diaminoheptanedioate. N6-Acetyl-LL-2,6-diaminoheptanedioate + H2O <=> Acetate + LL-2,6-Diaminoheptanedioate (R02733, EC 3.5.1.47). Catalysed by N-acetyldiaminopimelate deacetylase: K3F53_16325.
8) LL-2,6-Diaminoheptanedioate <=> meso-2,6-Diaminoheptanedioate (R02735, EC 5.1.1.7). Catalysed by diaminopimelate epimerase: dapF (K3F53_11975).
9) meso-2,6-Diaminoheptanedioate <=> L-Lysine. meso-2,6-Diaminoheptanedioate <=> L-Lysine + CO2 (R00451, EC 4.1.1.20). Catalysed by diaminopimelate decarboxylase: lysA (K3F53_06080).

C5 isoprenoid biosynthesis, non-mevalonate pathway (module M00096, complete in this genome)
1) D-Glyceraldehyde 3-phosphate + Pyruvate <=> 1-Deoxy-D-xylulose 5-phosphate. Pyruvate + D-Glyceraldehyde 3-phosphate <=> 1-Deoxy-D-xylulose 5-phosphate + CO2 (R05636, EC 2.2.1.7). Catalysed by 1-deoxy-D-xylulose-5-phosphate synthase: dxs (K3F53_12450).
2) 1-Deoxy-D-xylulose 5-phosphate <=> 2-C-Methyl-D-erythritol 4-phosphate. 2-C-Methyl-D-erythritol 4-phosphate + NADP+ <=> 1-Deoxy-D-xylulose 5-phosphate + NADPH + H+ (R05688, EC 1.1.1.267). Catalysed by 1-deoxy-D-xylulose-5-phosphate reductoisomerase: K3F53_11430.
3) 2-C-Methyl-D-erythritol 4-phosphate <=> 4-(Cytidine 5'-diphospho)-2-C-methyl-D-erythritol. 2-C-Methyl-D-erythritol 4-phosphate + CTP <=> 4-(Cytidine 5'-diphospho)-2-C-methyl-D-erythritol + Diphosphate (R05633, EC 2.7.7.60). Catalysed by 2-C-methyl-D-erythritol 4-phosphate cytidylyltransferase: ispD (K3F53_00815).
4) 4-(Cytidine 5'-diphospho)-2-C-methyl-D-erythritol <=> 2-Phospho-4-(cytidine 5'-diphospho)-2-C-methyl-D-erythritol. 4-(Cytidine 5'-diphospho)-2-C-methyl-D-erythritol + ATP <=> 2-Phospho-4-(cytidine 5'-diphospho)-2-C-methyl-D-erythritol + ADP (R05634, EC 2.7.1.148). Catalysed by 4-diphosphocytidyl-2-C-methyl-D-erythritol kinase: ispE (K3F53_00525).
5) 2-Phospho-4-(cytidine 5'-diphospho)-2-C-methyl-D-erythritol <=> 2-C-Methyl-D-erythritol 2,4-cyclodiphosphate. 2-Phospho-4-(cytidine 5'-diphospho)-2-C-methyl-D-erythritol <=> 2-C-Methyl-D-erythritol 2,4-cyclodiphosphate + CMP (R05637, EC 4.6.1.12). Catalysed by 2-C-methyl-D-erythritol 2,4-cyclodiphosphate synthase: ispF (K3F53_00820).
6) 2-C-Methyl-D-erythritol 2,4-cyclodiphosphate <=> 1-Hydroxy-2-methyl-2-butenyl 4-diphosphate. 2-C-Methyl-D-erythritol 2,4-cyclodiphosphate + 2 Reduced ferredoxin <=> 1-Hydroxy-2-methyl-2-butenyl 4-diphosphate + H2O + 2 Oxidized ferredoxin (R08689, EC 1.17.7.1). Catalysed by (E)-4-hydroxy-3-methylbut-2-enyl-diphosphate synthase: ispG (K3F53_09700). Alternatively: 1-Hydroxy-2-methyl-2-butenyl 4-diphosphate + H2O + Oxidized flavodoxin <=> 2-C-Methyl-D-erythritol 2,4-cyclodiphosphate + Reduced flavodoxin (R10859, EC 1.17.7.3). Catalysed by (E)-4-hydroxy-3-methylbut-2-enyl-diphosphate synthase: ispG.
7) 1-Hydroxy-2-methyl-2-butenyl 4-diphosphate <=> Isopentenyl diphosphate. 1-Hydroxy-2-methyl-2-butenyl 4-diphosphate + 2 Reduced ferredoxin + 2 H+ <=> Isopentenyl diphosphate + 2 Oxidized ferredoxin + H2O (R05884, EC 1.17.7.4). Catalysed by 4-hydroxy-3-methylbut-2-en-1-yl diphosphate reductase: K3F53_15905.
8) Isopentenyl diphosphate <=> Dimethylallyl diphosphate (R01123, EC 5.3.3.2). Catalysed by isopentenyl-diphosphate Delta-isomerase: fni (K3F53_06445).

Heme biosynthesis, bacteria, glutamyl-tRNA => coproporphyrin III => heme (module M00926, complete in this genome)
1) L-Glutamyl-tRNA(Glu) <=> (S)-4-Amino-5-oxopentanoate. L-Glutamyl-tRNA(Glu) + NADPH + H+ <=> (S)-4-Amino-5-oxopentanoate + tRNA(Glu) + NADP+ (R04109, EC 1.2.1.70). Catalysed by glutamyl-tRNA reductase: hemA (K3F53_14925).
2) (S)-4-Amino-5-oxopentanoate <=> 5-Aminolevulinate. 5-Aminolevulinate <=> (S)-4-Amino-5-oxopentanoate (R02272, EC 5.4.3.8). Catalysed by glutamate-1-semialdehyde 2,1-aminomutase: K3F53_03460, hemL (K3F53_14900).
3) 5-Aminolevulinate <=> Porphobilinogen. 2 5-Aminolevulinate <=> Porphobilinogen + 2 H2O (R00036, EC 4.2.1.24). Catalysed by porphobilinogen synthase: hemB (K3F53_14905).
4) Porphobilinogen <=> Hydroxymethylbilane. 4 Porphobilinogen + H2O <=> Hydroxymethylbilane + 4 Ammonia (R00084, EC 2.5.1.61). Catalysed by hydroxymethylbilane synthase: hemC (K3F53_14915).
5) Hydroxymethylbilane <=> Uroporphyrinogen III. Hydroxymethylbilane <=> Uroporphyrinogen III + H2O (R03165, EC 4.2.1.75). Catalysed by uroporphyrinogen III methyltransferase / synthase: cobA (K3F53_00260), K3F53_14910.
6) Uroporphyrinogen III <=> Coproporphyrinogen III. Uroporphyrinogen III <=> Coproporphyrinogen III + 4 CO2 (R03197, EC 4.1.1.37). Catalysed by uroporphyrinogen decarboxylase: hemE (K3F53_13910).
7) Coproporphyrinogen III <=> Coproporphyrin III. Coproporphyrinogen III + 3 Oxygen <=> Coproporphyrin III + 3 Hydrogen peroxide (R04178, EC 1.3.3.15). Catalysed by protoporphyrinogen/coproporphyrinogen III oxidase: hemY (K3F53_13920).
8) Coproporphyrin III <=> Fe-coproporphyrin III. Fe-coproporphyrin III + 2 H+ <=> Coproporphyrin III + Fe2+ (R11329, EC 4.99.1.9). Catalysed by protoporphyrin/coproporphyrin ferrochelatase: hemH (K3F53_13915).
9) Fe-coproporphyrin III <=> Heme. Fe-coproporphyrin III + 2 Hydrogen peroxide <=> Heme + 2 CO2 + 4 H2O (R11522, EC 1.3.98.5). Catalysed by hydrogen peroxide-dependent heme synthase: K3F53_14360.

Deoxyribonucleotide biosynthesis, ADP/GDP/CDP/UDP => dATP/dGTP/dCTP/dUTP (module M00053, complete in this genome)
1) ADP <=> dADP. dADP + Thioredoxin disulfide + H2O <=> Thioredoxin + ADP (R02017, EC 1.17.4.1). Catalysed by ribonucleoside-diphosphate reductase alpha chain: K3F53_02255, K3F53_12670; ribonucleoside-diphosphate reductase beta chain: K3F53_02260.
2) dADP <=> dATP. ATP + dADP <=> ADP + dATP (R01137, EC 2.7.4.6). Catalysed by nucleoside-diphosphate kinase: ndk (K3F53_06555).
3) New starting compound: GDP <=> dGDP. dGDP + Thioredoxin disulfide + H2O <=> GDP + Thioredoxin (R02019, EC 1.17.4.1). Catalysed by ribonucleoside-diphosphate reductase alpha chain: K3F53_02255, K3F53_12670; ribonucleoside-diphosphate reductase beta chain: K3F53_02260.
4) dGDP <=> dGTP. ATP + dGDP <=> ADP + dGTP (R01857, EC 2.7.4.6). Catalysed by nucleoside-diphosphate kinase: ndk.
5) New starting compound: CDP <=> dCDP. dCDP + Thioredoxin disulfide + H2O <=> Thioredoxin + CDP (R02024, EC 1.17.4.1). Catalysed by ribonucleoside-diphosphate reductase alpha chain: K3F53_02255, K3F53_12670; ribonucleoside-diphosphate reductase beta chain: K3F53_02260.
6) dCDP <=> dCTP. ATP + dCDP <=> ADP + dCTP (R02326, EC 2.7.4.6). Catalysed by nucleoside-diphosphate kinase: ndk.
7) New starting compound: UDP <=> dUDP. dUDP + Thioredoxin disulfide + H2O <=> Thioredoxin + UDP (R02018, EC 1.17.4.1). Catalysed by ribonucleoside-diphosphate reductase alpha chain: K3F53_02255, K3F53_12670; ribonucleoside-diphosphate reductase beta chain: K3F53_02260.
8) dUDP <=> dUTP. ATP + dUDP <=> ADP + dUTP (R02331, EC 2.7.4.6). Catalysed by nucleoside-diphosphate kinase: ndk.

PreQ1 biosynthesis, GTP => 7-Aminomethyl-7-deazaguanine (module M00988, complete in this genome)
1) GTP <=> Formamidopyrimidine nucleoside triphosphate. Reaction R00428 (folE), as in step 1 of module M00126.
2) Formamidopyrimidine nucleoside triphosphate <=> 2,5-Diaminopyrimidine nucleoside triphosphate. Reaction R05046 (folE), as in step 2 of module M00126.
3) 2,5-Diaminopyrimidine nucleoside triphosphate <=> 2,5-Diamino-6-(5'-triphosphoryl-3',4'-trihydroxy-2'-oxopentyl)-amino-4-oxopyrimidine. Reaction R05048 (folE), as in step 3 of module M00126.
4) 2,5-Diamino-6-(5'-triphosphoryl-3',4'-trihydroxy-2'-oxopentyl)-amino-4-oxopyrimidine <=> 7,8-Dihydroneopterin 3'-triphosphate. Reaction R04639 (folE), as in step 4 of module M00126.
5) 7,8-Dihydroneopterin 3'-triphosphate <=> 6-Carboxy-5,6,7,8-tetrahydropterin. 7,8-Dihydroneopterin 3'-triphosphate + H2O <=> 6-Carboxy-5,6,7,8-tetrahydropterin + Acetaldehyde + Triphosphate (R09959, EC 4.1.2.50). Catalysed by 6-pyruvoyltetrahydropterin/6-carboxytetrahydropterin synthase: queD (K3F53_04675), K3F53_07695.
6) 6-Carboxy-5,6,7,8-tetrahydropterin <=> 7-Carboxy-7-carbaguanine. 6-Carboxy-5,6,7,8-tetrahydropterin <=> 7-Carboxy-7-carbaguanine + Ammonia (R10002, EC 4.3.99.3). Catalysed by 7-carboxy-7-deazaguanine synthase: K3F53_04680, K3F53_07685.
7) 7-Carboxy-7-carbaguanine <=> 7-Cyano-7-carbaguanine. 2 ATP + Ammonia + 7-Carboxy-7-carbaguanine <=> 2 AMP + 2 Diphosphate + 7-Cyano-7-carbaguanine (R09978, EC 6.3.4.20). Catalysed by 7-cyano-7-deazaguanine synthase: queC (K3F53_04685), queC (K3F53_07690).
8) 7-Cyano-7-carbaguanine <=> 7-Aminomethyl-7-carbaguanine. 7-Aminomethyl-7-carbaguanine + 2 NADP+ <=> 7-Cyano-7-carbaguanine + 2 NADPH + 2 H+ (R07605, EC 1.7.1.13). Catalysed by 7-cyano-7-deazaguanine reductase: queF (K3F53_04690).

Shikimate pathway, phosphoenolpyruvate + erythrose-4P => chorismate (module M00022, complete in this genome)
1) Phosphoenolpyruvate + D-Erythrose 4-phosphate <=> 2-Dehydro-3-deoxy-D-arabino-heptonate 7-phosphate. Phosphoenolpyruvate + D-Erythrose 4-phosphate + H2O <=> 2-Dehydro-3-deoxy-D-arabino-heptonate 7-phosphate + Orthophosphate (R01826, EC 2.5.1.54). Catalysed by 3-deoxy-7-phosphoheptulonate synthase / chorismate mutase: K3F53_05075.
2) 2-Dehydro-3-deoxy-D-arabino-heptonate 7-phosphate <=> 3-Dehydroquinate. 2-Dehydro-3-deoxy-D-arabino-heptonate 7-phosphate <=> 3-Dehydroquinate + Orthophosphate (R03083, EC 4.2.3.4). Catalysed by 3-dehydroquinate synthase: aroB (K3F53_06570).
3) 3-Dehydroquinate <=> 3-Dehydroshikimate. 3-Dehydroquinate <=> 3-Dehydroshikimate + H2O (R03084, EC 4.2.1.10). Catalysed by 3-dehydroquinate dehydratase II: aroQ (K3F53_12570).
4) 3-Dehydroshikimate <=> Shikimate. Shikimate + NADP+ <=> 3-Dehydroshikimate + NADPH + H+ (R02413, EC 1.1.1.25). Catalysed by shikimate dehydrogenase: aroE (K3F53_13740).
5) Shikimate <=> Shikimate 3-phosphate. ATP + Shikimate <=> ADP + Shikimate 3-phosphate (R02412, EC 2.7.1.71). Catalysed by shikimate kinase: K3F53_12745.
6) Shikimate 3-phosphate <=> 5-O-(1-Carboxyvinyl)-3-phosphoshikimate. Phosphoenolpyruvate + Shikimate 3-phosphate <=> Orthophosphate + 5-O-(1-Carboxyvinyl)-3-phosphoshikimate (R03460, EC 2.5.1.19). Catalysed by 3-phosphoshikimate 1-carboxyvinyltransferase: aroA (K3F53_06620).
7) 5-O-(1-Carboxyvinyl)-3-phosphoshikimate <=> Chorismate. 5-O-(1-Carboxyvinyl)-3-phosphoshikimate <=> Chorismate + Orthophosphate (R01714, EC 4.2.3.5). Catalysed by chorismate synthase: aroC (K3F53_06565).

UDP-MurNAc biosynthesis, Fru-6P => UDP-MurNAc (module M00995, complete in this genome)
1) D-Fructose 6-phosphate <=> D-Glucosamine 6-phosphate. L-Glutamine + D-Fructose 6-phosphate <=> L-Glutamate + D-Glucosamine 6-phosphate (R00768, EC 2.6.1.16). Catalysed by glutamine---fructose-6-phosphate transaminase (isomerizing): glmS (K3F53_01475), glmS (K3F53_07465).
2) D-Glucosamine 6-phosphate <=> alpha-D-Glucosamine 1-phosphate. alpha-D-Glucosamine 1-phosphate <=> D-Glucosamine 6-phosphate (R02060, EC 5.4.2.10). Catalysed by phosphoglucosamine mutase: glmM (K3F53_01470).
3) alpha-D-Glucosamine 1-phosphate <=> N-Acetyl-alpha-D-glucosamine 1-phosphate. Acetyl-CoA + alpha-D-Glucosamine 1-phosphate <=> CoA + N-Acetyl-alpha-D-glucosamine 1-phosphate (R05332, EC 2.3.1.157). Catalysed by bifunctional UDP-N-acetylglucosamine pyrophosphorylase / glucosamine-1-phosphate N-acetyltransferase: glmU (K3F53_00545).
4) N-Acetyl-alpha-D-glucosamine 1-phosphate <=> UDP-N-acetyl-alpha-D-glucosamine. UTP + N-Acetyl-alpha-D-glucosamine 1-phosphate <=> Diphosphate + UDP-N-acetyl-alpha-D-glucosamine (R00416, EC 2.7.7.23). Catalysed by bifunctional UDP-N-acetylglucosamine pyrophosphorylase / glucosamine-1-phosphate N-acetyltransferase: glmU.
5) UDP-N-acetyl-alpha-D-glucosamine <=> UDP-N-acetyl-3-(1-carboxyvinyl)-D-glucosamine. Phosphoenolpyruvate + UDP-N-acetyl-alpha-D-glucosamine <=> UDP-N-acetyl-3-(1-carboxyvinyl)-D-glucosamine + Orthophosphate (R00660, EC 2.5.1.7). Catalysed by UDP-N-acetylglucosamine 1-carboxyvinyltransferase: murA (K3F53_12140), murA (K3F53_17415), K3F53_17670.
6) UDP-N-acetyl-3-(1-carboxyvinyl)-D-glucosamine <=> UDP-N-acetylmuramate. UDP-N-acetylmuramate + NAD+ <=> UDP-N-acetyl-3-(1-carboxyvinyl)-D-glucosamine + NADH + H+ (R03191, EC 1.3.1.98). Catalysed by UDP-N-acetylmuramate dehydrogenase: murB (K3F53_12145). Alternatively: UDP-N-acetylmuramate + NADP+ <=> UDP-N-acetyl-3-(1-carboxyvinyl)-D-glucosamine + NADPH + H+ (R03192, EC 1.3.1.98). Catalysed by UDP-N-acetylmuramate dehydrogenase: murB.

Glyoxylate cycle (module M00012, complete in this genome)
1) Acetyl-CoA + Oxaloacetate <=> Citrate. Reaction R00351 (citZ), as in step 1 of module M00009.
2) Citrate <=> cis-Aconitate. Reaction R01325 (acnA), as in step 2 of module M00009.
3) cis-Aconitate <=> Isocitrate. Reaction R01900 (acnA), as in step 2 of module M00009.
4) Isocitrate <=> Glyoxylate. Isocitrate <=> Succinate + Glyoxylate (R00479, EC 4.1.3.1). Catalysed by isocitrate/methylisocitrate lyase: aceA (K3F53_14190).
5) Acetyl-CoA + Glyoxylate <=> (S)-Malate. (S)-Malate + CoA <=> Acetyl-CoA + H2O + Glyoxylate (R00472, EC 2.3.3.9). Catalysed by malate synthase: aceB (K3F53_14195).
6) (S)-Malate <=> Oxaloacetate. Reaction R00342 (mdh), as in step 10 of module M00009.

Threonine biosynthesis, aspartate => homoserine => threonine (module M00018, complete in this genome)
1) L-Aspartate <=> 4-Phospho-L-aspartate. Reaction R00480 (K3F53_08650, dapG, K3F53_15115), as in step 1 of module M00525.
2) 4-Phospho-L-aspartate <=> L-Aspartate 4-semialdehyde. Reaction R02291 (K3F53_11325), as in step 2 of module M00525.
3) L-Aspartate 4-semialdehyde <=> L-Homoserine. L-Homoserine + NAD+ <=> L-Aspartate 4-semialdehyde + NADH + H+ (R01773, EC 1.1.1.3). Catalysed by homoserine dehydrogenase: K3F53_09730, K3F53_14660. Alternatively: L-Homoserine + NADP+ <=> L-Aspartate 4-semialdehyde + NADPH + H+ (R01775, EC 1.1.1.3). Catalysed by homoserine dehydrogenase: K3F53_09730, K3F53_14660.
4) L-Homoserine <=> O-Phospho-L-homoserine. ATP + L-Homoserine <=> ADP + O-Phospho-L-homoserine (R01771, EC 2.7.1.39). Catalysed by homoserine kinase: thrB (K3F53_14650).
5) O-Phospho-L-homoserine <=> L-Threonine. O-Phospho-L-homoserine + H2O <=> L-Threonine + Orthophosphate (R01466, EC 4.2.3.1). Catalysed by threonine synthase: thrC (K3F53_14655).

Ornithine biosynthesis, glutamate => ornithine (module M00028, complete in this genome)
1) L-Glutamate <=> N-Acetyl-L-glutamate. Acetyl-CoA + L-Glutamate <=> CoA + N-Acetyl-L-glutamate (R00259, EC 2.3.1.1). Catalysed by amino-acid N-acetyltransferase: K3F53_05510.
